Reactions with no subsystem in Saccharomyces cerevisiae S288C (part 89 of 132)
Subsystem of modelSCE_BGL (edkerk/pcSecYeastSpecies), a genome-scale metabolic model of Saccharomyces cerevisiae S288C. It holds 21256 reactions and 874 genes.

17792. Biding of YPL096C_A-SRPC-SRC to the translocator SEC61C SRCPC and SRC dissociation (YPL096C_A_co_translation_TC_sec_SEC61C_complex)
   2 H2O + 2 GTP + YPL096C_A_translocate_2 => H+ + 2 phosphate + 2 GDP + YPL096C_A_translocate_3  (cytoplasm)

17793. Biding of YPL096C_A-SRPC-SRC to the translocator SEC61C alternative SRCPC and SRC dissociation (YPL096C_A_co_translation_TC_sec_SSH1C_complex)
   2 H2O + 2 GTP + YPL096C_A_translocate_2 => H+ + 2 phosphate + 2 GDP + YPL096C_A_translocate_3  (cytoplasm)

17794. YPL110C folding into c (YPL110C_folding_c)
   YPL110C_peptide => YPL110C_folding  (cytoplasm)

17795. YPL110C Misfolding (YPL110C_misfold_c)
   YPL110C_folding => YPL110C_misfolding  (cytoplasm)

17796. YPL110C Misfolding (YPL110C_degradation_misfolding_c)
   YPL110C_misfolding => YPL110C_subunit  (cytoplasm)

17797. r_YPL110C_subunit_degradation
   1589 H2O + 1589 ATP + YPL110C_subunit => 1589 H+ + 1589 phosphate + 82 L-glutamate + 24 L-methionine + 74 L-alanine + 35 L-glutamine + 1589 ADP + 73 L-aspartate + 58 L-glycine + 55 L-arginine + 88 L-asparagine + 102 L-serine + 14 L-cysteine + 37 L-histidine + 88 L-isoleucine + 44 L-proline + 64 L-threonine + 13 L-tryptophan + 33 L-tyrosine + 136 L-leucine + 87 L-lysine + 47 L-phenylalanine + 70 L-valine  (cytoplasm)

17798. YPL117C folding into c (YPL117C_folding_c)
   YPL117C_peptide => YPL117C_folding  (cytoplasm)

17799. YPL117C Misfolding (YPL117C_misfold_c)
   YPL117C_folding => YPL117C_misfolding  (cytoplasm)

17800. YPL117C Misfolding (YPL117C_degradation_misfolding_c)
   YPL117C_misfolding => YPL117C_subunit  (cytoplasm)

17801. r_YPL117C_subunit_degradation
   374 H2O + 374 ATP + YPL117C_subunit => 374 H+ + 374 phosphate + 28 L-glutamate + 8 L-methionine + 13 L-alanine + 10 L-glutamine + 374 ADP + 21 L-aspartate + 13 L-glycine + 10 L-arginine + 22 L-asparagine + 14 L-serine + 7 L-cysteine + 10 L-histidine + 20 L-isoleucine + 14 L-proline + 16 L-threonine + 7 L-tryptophan + 6 L-tyrosine + 26 L-leucine + 19 L-lysine + 14 L-phenylalanine + 11 L-valine  (cytoplasm)

17802. YPL147W_Post_translation_PSTA_sec_RAC_complex
   YPL147W_peptide => YPL147W_translocate_1  (cytoplasm)

17803. YPL147W_Post_translation_PSTA_sec_Ssa1_Ydj1_Snl1_complex
   H2O + ATP + YPL147W_translocate_1 => H+ + phosphate + ADP + YPL147W_translocate_2  (cytoplasm)

17804. YPL147W_Post_translation_PSTA_sec_SEC61SEC63C_complex
   YPL147W_translocate_2 => YPL147W_translocate_3  (cytoplasm)

17805. YPL147W_ERNG_NG_OSTC_complex ER N-glycosylation (YPL147W_ERNG_NG_sec_OSTC_complex)
   3 Glucose(3)Mannose(9)GlucoseNAc(2)-PP-dolichol + YPL147W => 3 dolichyl phosphate + YPL147W_G3M9  (endoplasmic reticulum)

17806. YPL147W_ERNG_FLI_NG_Cwh41p_complex ER Glycan trimming I (YPL147W_ERNG_FLI_NG_sec_Cwh41p_complex)
   3 H2O + YPL147W_G3M9 => 3 D-glucose + YPL147W_G2M9  (endoplasmic reticulum)

17807. YPL147W_ERNG_FLII_NG_Rot2p_complex ER Glycan trimming II (YPL147W_ERNG_FLII_NG_sec_Rot2p_complex)
   3 H2O + YPL147W_G2M9 => 3 D-glucose + YPL147W_G1M9  (endoplasmic reticulum)

17808. YPL147W_ERNG_FLIII_NG_Rot2p_complex ER Glycan trimming III (YPL147W_ERNG_FLIII_NG_sec_Rot2p_complex)
   3 H2O + YPL147W_G1M9 => 3 D-glucose + YPL147W_M9  (endoplasmic reticulum)

17809. YPL147W_ERNG_FLIV_NG_Mns1p_complex ER demanosylation I (YPL147W_ERNG_FLIV_NG_sec_Mns1p_complex)
   3 H2O + YPL147W_M9 => 3 D-mannose + YPL147W_M8  (endoplasmic reticulum)

17810. YPL147W_M8_COPII_TransM_ERGL1B_sec_Sec12p_Sar1p_Sec23p_Sec24p_Bet1p_Bos1p_complex Pre budding complex forming for soluble proteins (YPL147W_COPII_TransM_ERGL1B_sec_Sec12p_Sar1p_Sec23p_Sec24p_Bet1p_Bos1p_complex)
   H2O + GTP + YPL147W_M8 => H+ + phosphate + GDP + YPL147W_M8_COP_coated  (endoplasmic reticulum)

17811. YPL147W M9 ERAD misfold sec Kar2p complex (YPL147W_misfold_ERAD_sec_Kar2p_complex)
   22 H2O + 22 ATP + YPL147W_M9 => 22 H+ + 22 phosphate + 22 ADP + YPL147W_M9_misf  (endoplasmic reticulum)

17812. YPL147W M9 ERAD2B (YPL147W_ERAD2B)
   YPL147W_M9_misf => YPL147W_M9_misf_G1  (endoplasmic reticulum)

17813. YPL147W_M9_ER demanosylation_s_ERAD3A_sec_Mns1p_complex (YPL147W_ERAD3A_sec_Mns1p_complex)
   3 H2O + YPL147W_M9_misf_G1 => 3 D-mannose + YPL147W_M9_misf_G2  (endoplasmic reticulum)

17814. YPL147W_M9_ERNG_FL_NG_Htm1p_Pdi1P complex ER demanosylation (YPL147W_ERAD4A_sec_Mnl1p_Pdi1p_complex)
   3 H2O + YPL147W_M9_misf_G2 => 3 D-mannose + YPL147W_M9_misf_G3  (endoplasmic reticulum)

17815. YPL147W M9 GPImisfoldII (YPL147W_ERAD5B)
   YPL147W_M9_misf_G3 => YPL147W_M9_misf_G4  (endoplasmic reticulum)

17816. YPL147W_M9_Survaliancecplx formation of misfoled protein_Yos9p_Hrd3p_Hrd1p_Usa1p_Der1p (YPL147W_ERADL_sec_Cue1p_Ubc6p_Ubc7p_Yos9p_Hrd1p_Hrd3p_Der1p_Usa1p_complex)
   YPL147W_M9_misf_G4 => YPL147W_M9_misf_G5  (endoplasmic reticulum)

17817. YPL147W M9 cycle accumulation (YPL147W_cycle_accumulation)
   YPL147W_M9_misf => YPL147W_M9_misf2  (endoplasmic reticulum)

17818. YPL147W M9 cycle accumulation sec acc kar2p complex (YPL147W_cycle_accumulation_sec_acc_Kar2p_complex)
   220 H2O + 220 ATP + YPL147W_M9_misf2 => 220 H+ + 220 phosphate + 220 ADP + YPL147W_M9_misfolding_acc  (endoplasmic reticulum)

17819. YPL160W folding into c (YPL160W_folding_c)
   YPL160W_peptide => YPL160W_folding  (cytoplasm)

17820. YPL160W Misfolding (YPL160W_misfold_c)
   YPL160W_folding => YPL160W_misfolding  (cytoplasm)

17821. YPL160W Misfolding (YPL160W_degradation_misfolding_c)
   YPL160W_misfolding => YPL160W_subunit  (cytoplasm)

17822. r_YPL160W_subunit_degradation
   1417 H2O + 1417 ATP + YPL160W_subunit => 1417 H+ + 1417 phosphate + 99 L-glutamate + 28 L-methionine + 97 L-alanine + 37 L-glutamine + 1417 ADP + 64 L-aspartate + 60 L-glycine + 41 L-arginine + 39 L-asparagine + 56 L-serine + 13 L-cysteine + 20 L-histidine + 74 L-isoleucine + 52 L-proline + 57 L-threonine + 13 L-tryptophan + 52 L-tyrosine + 77 L-leucine + 100 L-lysine + 59 L-phenylalanine + 53 L-valine  (cytoplasm)

17823. YPL175W_Post_translation_PSTB_sec_Sgt2_Get4_Get5_complex
   YPL175W_peptide => YPL175W_translocate_1  (cytoplasm)

17824. YPL175W_Post_translation_PSTB_sec_Get3_complex
   H2O + ATP + YPL175W_translocate_1 => H+ + phosphate + ADP + YPL175W_translocate_2  (cytoplasm)

17825. YPL189W signal peptide recognition (YPL189W_co_translation_TC_sec_SRPC_complex)
   YPL189W_peptide => YPL189W_translocate_1  (cytoplasm)

17826. YPL189W signal peptide recognition (YPL189W_co_translation_TC_sec_SRC_complex)
   YPL189W_translocate_1 => YPL189W_translocate_2  (cytoplasm)

17827. Biding of YPL189W-SRPC-SRC to the translocator SEC61C SRCPC and SRC dissociation (YPL189W_co_translation_TC_sec_SEC61C_complex)
   2 H2O + 2 GTP + YPL189W_translocate_2 => H+ + 2 phosphate + 2 GDP + YPL189W_translocate_3  (cytoplasm)

17828. Biding of YPL189W-SRPC-SRC to the translocator SEC61C alternative SRCPC and SRC dissociation (YPL189W_co_translation_TC_sec_SSH1C_complex)
   2 H2O + 2 GTP + YPL189W_translocate_2 => H+ + 2 phosphate + 2 GDP + YPL189W_translocate_3  (cytoplasm)

17829. YPL214C folding into c (YPL214C_folding_c)
   YPL214C_peptide => YPL214C_folding  (cytoplasm)

17830. YPL214C Misfolding (YPL214C_misfold_c)
   YPL214C_folding => YPL214C_misfolding  (cytoplasm)

17831. YPL214C Misfolding (YPL214C_degradation_misfolding_c)
   YPL214C_misfolding => YPL214C_subunit  (cytoplasm)

17832. r_YPL214C_subunit_degradation
   702 H2O + 702 ATP + YPL214C_subunit => 702 H+ + 702 phosphate + 29 L-glutamate + 13 L-methionine + 42 L-alanine + 17 L-glutamine + 702 ADP + 28 L-aspartate + 44 L-glycine + 16 L-arginine + 27 L-asparagine + 41 L-serine + 15 L-cysteine + 7 L-histidine + 38 L-isoleucine + 25 L-proline + 39 L-threonine + 4 L-tryptophan + 12 L-tyrosine + 51 L-leucine + 34 L-lysine + 17 L-phenylalanine + 42 L-valine  (cytoplasm)

17833. YPL221W signal peptide recognition (YPL221W_co_translation_TC_sec_SRPC_complex)
   YPL221W_peptide => YPL221W_translocate_1  (cytoplasm)

17834. YPL221W signal peptide recognition (YPL221W_co_translation_TC_sec_SRC_complex)
   YPL221W_translocate_1 => YPL221W_translocate_2  (cytoplasm)

17835. Biding of YPL221W-SRPC-SRC to the translocator SEC61C SRCPC and SRC dissociation (YPL221W_co_translation_TC_sec_SEC61C_complex)
   2 H2O + 2 GTP + YPL221W_translocate_2 => H+ + 2 phosphate + 2 GDP + YPL221W_translocate_3  (cytoplasm)

17836. Biding of YPL221W-SRPC-SRC to the translocator SEC61C alternative SRCPC and SRC dissociation (YPL221W_co_translation_TC_sec_SSH1C_complex)
   2 H2O + 2 GTP + YPL221W_translocate_2 => H+ + 2 phosphate + 2 GDP + YPL221W_translocate_3  (cytoplasm)

17837. YPL221W_ERNG_NG_OSTC_complex ER N-glycosylation (YPL221W_ERNG_NG_sec_OSTC_complex)
   2 Glucose(3)Mannose(9)GlucoseNAc(2)-PP-dolichol + YPL221W => 2 dolichyl phosphate + YPL221W_G3M9  (endoplasmic reticulum)

17838. YPL221W_ERNG_FLI_NG_Cwh41p_complex ER Glycan trimming I (YPL221W_ERNG_FLI_NG_sec_Cwh41p_complex)
   2 H2O + YPL221W_G3M9 => 2 D-glucose + YPL221W_G2M9  (endoplasmic reticulum)

17839. YPL221W_ERNG_FLII_NG_Rot2p_complex ER Glycan trimming II (YPL221W_ERNG_FLII_NG_sec_Rot2p_complex)
   2 H2O + YPL221W_G2M9 => 2 D-glucose + YPL221W_G1M9  (endoplasmic reticulum)

17840. YPL221W_ERNG_FLIII_NG_Rot2p_complex ER Glycan trimming III (YPL221W_ERNG_FLIII_NG_sec_Rot2p_complex)
   2 H2O + YPL221W_G1M9 => 2 D-glucose + YPL221W_M9  (endoplasmic reticulum)

17841. YPL221W_ERNG_FLIV_NG_Mns1p_complex ER demanosylation I (YPL221W_ERNG_FLIV_NG_sec_Mns1p_complex)
   2 H2O + YPL221W_M9 => 2 D-mannose + YPL221W_M8  (endoplasmic reticulum)

17842. YPL221W_M8_COPII_TransM_ERGL1B_sec_Sec12p_Sar1p_Sec23p_Sec24p_Bet1p_Bos1p_complex Pre budding complex forming for soluble proteins (YPL221W_COPII_TransM_ERGL1B_sec_Sec12p_Sar1p_Sec23p_Sec24p_Bet1p_Bos1p_complex)
   H2O + GTP + YPL221W_M8 => H+ + phosphate + GDP + YPL221W_M8_COP_coated  (endoplasmic reticulum)

17843. YPL221W M9 ERAD misfold sec Kar2p complex (YPL221W_misfold_ERAD_sec_Kar2p_complex)
   20 H2O + 20 ATP + YPL221W_M9 => 20 H+ + 20 phosphate + 20 ADP + YPL221W_M9_misf  (endoplasmic reticulum)

17844. YPL221W M9 ERAD2B (YPL221W_ERAD2B)
   YPL221W_M9_misf => YPL221W_M9_misf_G1  (endoplasmic reticulum)

17845. YPL221W_M9_ER demanosylation_s_ERAD3A_sec_Mns1p_complex (YPL221W_ERAD3A_sec_Mns1p_complex)
   2 H2O + YPL221W_M9_misf_G1 => 2 D-mannose + YPL221W_M9_misf_G2  (endoplasmic reticulum)

17846. YPL221W_M9_ERNG_FL_NG_Htm1p_Pdi1P complex ER demanosylation (YPL221W_ERAD4A_sec_Mnl1p_Pdi1p_complex)
   2 H2O + YPL221W_M9_misf_G2 => 2 D-mannose + YPL221W_M9_misf_G3  (endoplasmic reticulum)

17847. YPL221W M9 GPImisfoldII (YPL221W_ERAD5B)
   YPL221W_M9_misf_G3 => YPL221W_M9_misf_G4  (endoplasmic reticulum)

17848. YPL221W M9 sec Cue1p Ubc6p Ubc7p Hrd1p Hrd3p Der1p complex (YPL221W_ERADM_sec_Cue1p_Ubc6p_Ubc7p_Hrd1p_Hrd3p_Der1p_complex)
   YPL221W_M9_misf_G4 => YPL221W_M9_misf_G5  (endoplasmic reticulum)

17849. YPL221W M9 ERADM2 sec Cue1p Ubc6p Ubc7p Doa10p complex (YPL221W_ERADM2_sec_Cue1p_Ubc6p_Ubc7p_Doa10p_complex)
   YPL221W_M9_misf_G4 => YPL221W_M9_misf_G5  (endoplasmic reticulum)

17850. YPL221W M9 cycle accumulation (YPL221W_cycle_accumulation)
   YPL221W_M9_misf => YPL221W_M9_misf2  (endoplasmic reticulum)

17851. YPL221W M9 cycle accumulation sec acc kar2p complex (YPL221W_cycle_accumulation_sec_acc_Kar2p_complex)
   200 H2O + 200 ATP + YPL221W_M9_misf2 => 200 H+ + 200 phosphate + 200 ADP + YPL221W_M9_misfolding_acc  (endoplasmic reticulum)

17852. YPL227C signal peptide recognition (YPL227C_co_translation_TC_sec_SRPC_complex)
   YPL227C_peptide => YPL227C_translocate_1  (cytoplasm)

17853. YPL227C signal peptide recognition (YPL227C_co_translation_TC_sec_SRC_complex)
   YPL227C_translocate_1 => YPL227C_translocate_2  (cytoplasm)

17854. Biding of YPL227C-SRPC-SRC to the translocator SEC61C SRCPC and SRC dissociation (YPL227C_co_translation_TC_sec_SEC61C_complex)
   2 H2O + 2 GTP + YPL227C_translocate_2 => H+ + 2 phosphate + 2 GDP + YPL227C_translocate_3  (cytoplasm)

17855. Biding of YPL227C-SRPC-SRC to the translocator SEC61C alternative SRCPC and SRC dissociation (YPL227C_co_translation_TC_sec_SSH1C_complex)
   2 H2O + 2 GTP + YPL227C_translocate_2 => H+ + 2 phosphate + 2 GDP + YPL227C_translocate_3  (cytoplasm)

17856. YPL227C_ERNG_NG_OSTC_complex ER N-glycosylation (YPL227C_ERNG_NG_sec_OSTC_complex)
   2 Glucose(3)Mannose(9)GlucoseNAc(2)-PP-dolichol + YPL227C => 2 dolichyl phosphate + YPL227C_G3M9  (endoplasmic reticulum)

17857. YPL227C_ERNG_FLI_NG_Cwh41p_complex ER Glycan trimming I (YPL227C_ERNG_FLI_NG_sec_Cwh41p_complex)
   2 H2O + YPL227C_G3M9 => 2 D-glucose + YPL227C_G2M9  (endoplasmic reticulum)

17858. YPL227C_ERNG_FLII_NG_Rot2p_complex ER Glycan trimming II (YPL227C_ERNG_FLII_NG_sec_Rot2p_complex)
   2 H2O + YPL227C_G2M9 => 2 D-glucose + YPL227C_G1M9  (endoplasmic reticulum)

17859. YPL227C_ERNG_FLIII_NG_Rot2p_complex ER Glycan trimming III (YPL227C_ERNG_FLIII_NG_sec_Rot2p_complex)
   2 H2O + YPL227C_G1M9 => 2 D-glucose + YPL227C_M9  (endoplasmic reticulum)

17860. YPL227C_ERNG_FLIV_NG_Mns1p_complex ER demanosylation I (YPL227C_ERNG_FLIV_NG_sec_Mns1p_complex)
   2 H2O + YPL227C_M9 => 2 D-mannose + YPL227C_M8  (endoplasmic reticulum)

17861. YPL227C_M8_COPII_TransM_ERGL1B_sec_Sec12p_Sar1p_Sec23p_Sec24p_Bet1p_Bos1p_complex Pre budding complex forming for soluble proteins (YPL227C_COPII_TransM_ERGL1B_sec_Sec12p_Sar1p_Sec23p_Sec24p_Bet1p_Bos1p_complex)
   H2O + GTP + YPL227C_M8 => H+ + phosphate + GDP + YPL227C_M8_COP_coated  (endoplasmic reticulum)

17862. YPL227C M9 ERAD misfold sec Kar2p complex (YPL227C_misfold_ERAD_sec_Kar2p_complex)
   8 H2O + 8 ATP + YPL227C_M9 => 8 H+ + 8 phosphate + 8 ADP + YPL227C_M9_misf  (endoplasmic reticulum)

17863. YPL227C M9 ERAD2B (YPL227C_ERAD2B)
   YPL227C_M9_misf => YPL227C_M9_misf_G1  (endoplasmic reticulum)

17864. YPL227C_M9_ER demanosylation_s_ERAD3A_sec_Mns1p_complex (YPL227C_ERAD3A_sec_Mns1p_complex)
   2 H2O + YPL227C_M9_misf_G1 => 2 D-mannose + YPL227C_M9_misf_G2  (endoplasmic reticulum)

17865. YPL227C_M9_ERNG_FL_NG_Htm1p_Pdi1P complex ER demanosylation (YPL227C_ERAD4A_sec_Mnl1p_Pdi1p_complex)
   2 H2O + YPL227C_M9_misf_G2 => 2 D-mannose + YPL227C_M9_misf_G3  (endoplasmic reticulum)

17866. YPL227C M9 GPImisfoldII (YPL227C_ERAD5B)
   YPL227C_M9_misf_G3 => YPL227C_M9_misf_G4  (endoplasmic reticulum)

17867. YPL227C M9 sec Cue1p Ubc6p Ubc7p Hrd1p Hrd3p Der1p complex (YPL227C_ERADM_sec_Cue1p_Ubc6p_Ubc7p_Hrd1p_Hrd3p_Der1p_complex)
   YPL227C_M9_misf_G4 => YPL227C_M9_misf_G5  (endoplasmic reticulum)

17868. YPL227C M9 ERADM2 sec Cue1p Ubc6p Ubc7p Doa10p complex (YPL227C_ERADM2_sec_Cue1p_Ubc6p_Ubc7p_Doa10p_complex)
   YPL227C_M9_misf_G4 => YPL227C_M9_misf_G5  (endoplasmic reticulum)

17869. YPL227C M9 cycle accumulation (YPL227C_cycle_accumulation)
   YPL227C_M9_misf => YPL227C_M9_misf2  (endoplasmic reticulum)

17870. YPL227C M9 cycle accumulation sec acc kar2p complex (YPL227C_cycle_accumulation_sec_acc_Kar2p_complex)
   80 H2O + 80 ATP + YPL227C_M9_misf2 => 80 H+ + 80 phosphate + 80 ADP + YPL227C_M9_misfolding_acc  (endoplasmic reticulum)

17871. YPL231W folding into c (YPL231W_folding_c)
   YPL231W_peptide => YPL231W_folding  (cytoplasm)

17872. YPL231W Misfolding (YPL231W_misfold_c)
   YPL231W_folding => YPL231W_misfolding  (cytoplasm)

17873. YPL231W Misfolding (YPL231W_degradation_misfolding_c)
   YPL231W_misfolding => YPL231W_subunit  (cytoplasm)

17874. r_YPL231W_subunit_degradation
   2453 H2O + 2453 ATP + YPL231W_subunit => 2453 H+ + 2453 phosphate + 163 L-glutamate + 45 L-methionine + 182 L-alanine + 73 L-glutamine + 2453 ADP + 95 L-aspartate + 139 L-glycine + 66 L-arginine + 74 L-asparagine + 139 L-serine + 10 L-cysteine + 30 L-histidine + 114 L-isoleucine + 80 L-proline + 107 L-threonine + 19 L-tryptophan + 56 L-tyrosine + 157 L-leucine + 143 L-lysine + 68 L-phenylalanine + 128 L-valine  (cytoplasm)

17875. YPL234C signal peptide recognition (YPL234C_co_translation_TC_sec_SRPC_complex)
   YPL234C_peptide => YPL234C_translocate_1  (cytoplasm)

17876. YPL234C signal peptide recognition (YPL234C_co_translation_TC_sec_SRC_complex)
   YPL234C_translocate_1 => YPL234C_translocate_2  (cytoplasm)

17877. Biding of YPL234C-SRPC-SRC to the translocator SEC61C SRCPC and SRC dissociation (YPL234C_co_translation_TC_sec_SEC61C_complex)
   2 H2O + 2 GTP + YPL234C_translocate_2 => H+ + 2 phosphate + 2 GDP + YPL234C_translocate_3  (cytoplasm)

17878. Biding of YPL234C-SRPC-SRC to the translocator SEC61C alternative SRCPC and SRC dissociation (YPL234C_co_translation_TC_sec_SSH1C_complex)
   2 H2O + 2 GTP + YPL234C_translocate_2 => H+ + 2 phosphate + 2 GDP + YPL234C_translocate_3  (cytoplasm)

17879. YPL244C signal peptide recognition (YPL244C_co_translation_TC_sec_SRPC_complex)
   YPL244C_peptide => YPL244C_translocate_1  (cytoplasm)

17880. YPL244C signal peptide recognition (YPL244C_co_translation_TC_sec_SRC_complex)
   YPL244C_translocate_1 => YPL244C_translocate_2  (cytoplasm)

17881. Biding of YPL244C-SRPC-SRC to the translocator SEC61C SRCPC and SRC dissociation (YPL244C_co_translation_TC_sec_SEC61C_complex)
   2 H2O + 2 GTP + YPL244C_translocate_2 => H+ + 2 phosphate + 2 GDP + YPL244C_translocate_3  (cytoplasm)

17882. Biding of YPL244C-SRPC-SRC to the translocator SEC61C alternative SRCPC and SRC dissociation (YPL244C_co_translation_TC_sec_SSH1C_complex)
   2 H2O + 2 GTP + YPL244C_translocate_2 => H+ + 2 phosphate + 2 GDP + YPL244C_translocate_3  (cytoplasm)

17883. YPL244C_ERNG_NG_OSTC_complex ER N-glycosylation (YPL244C_ERNG_NG_sec_OSTC_complex)
   Glucose(3)Mannose(9)GlucoseNAc(2)-PP-dolichol + YPL244C => dolichyl phosphate + YPL244C_G3M9  (endoplasmic reticulum)

17884. YPL244C_ERNG_FLI_NG_Cwh41p_complex ER Glycan trimming I (YPL244C_ERNG_FLI_NG_sec_Cwh41p_complex)
   H2O + YPL244C_G3M9 => D-glucose + YPL244C_G2M9  (endoplasmic reticulum)

17885. YPL244C_ERNG_FLII_NG_Rot2p_complex ER Glycan trimming II (YPL244C_ERNG_FLII_NG_sec_Rot2p_complex)
   H2O + YPL244C_G2M9 => D-glucose + YPL244C_G1M9  (endoplasmic reticulum)

17886. YPL244C_ERNG_FLIII_NG_Rot2p_complex ER Glycan trimming III (YPL244C_ERNG_FLIII_NG_sec_Rot2p_complex)
   H2O + YPL244C_G1M9 => D-glucose + YPL244C_M9  (endoplasmic reticulum)

17887. YPL244C_ERNG_FLIV_NG_Mns1p_complex ER demanosylation I (YPL244C_ERNG_FLIV_NG_sec_Mns1p_complex)
   H2O + YPL244C_M9 => D-mannose + YPL244C_M8  (endoplasmic reticulum)

17888. YPL244C_M8_COPII_TransM_ERGL1B_sec_Sec12p_Sar1p_Sec23p_Sec24p_Bet1p_Bos1p_complex Pre budding complex forming for soluble proteins (YPL244C_COPII_TransM_ERGL1B_sec_Sec12p_Sar1p_Sec23p_Sec24p_Bet1p_Bos1p_complex)
   H2O + GTP + YPL244C_M8 => H+ + phosphate + GDP + YPL244C_M8_COP_coated  (endoplasmic reticulum)

17889. YPL244C M9 ERAD misfold sec Kar2p complex (YPL244C_misfold_ERAD_sec_Kar2p_complex)
   9 H2O + 9 ATP + YPL244C_M9 => 9 H+ + 9 phosphate + 9 ADP + YPL244C_M9_misf  (endoplasmic reticulum)

17890. YPL244C M9 ERAD2B (YPL244C_ERAD2B)
   YPL244C_M9_misf => YPL244C_M9_misf_G1  (endoplasmic reticulum)

17891. YPL244C_M9_ER demanosylation_s_ERAD3A_sec_Mns1p_complex (YPL244C_ERAD3A_sec_Mns1p_complex)
   H2O + YPL244C_M9_misf_G1 => D-mannose + YPL244C_M9_misf_G2  (endoplasmic reticulum)

17892. YPL244C_M9_ERNG_FL_NG_Htm1p_Pdi1P complex ER demanosylation (YPL244C_ERAD4A_sec_Mnl1p_Pdi1p_complex)
   H2O + YPL244C_M9_misf_G2 => D-mannose + YPL244C_M9_misf_G3  (endoplasmic reticulum)

17893. YPL244C M9 GPImisfoldII (YPL244C_ERAD5B)
   YPL244C_M9_misf_G3 => YPL244C_M9_misf_G4  (endoplasmic reticulum)

17894. YPL244C M9 sec Cue1p Ubc6p Ubc7p Hrd1p Hrd3p Der1p complex (YPL244C_ERADM_sec_Cue1p_Ubc6p_Ubc7p_Hrd1p_Hrd3p_Der1p_complex)
   YPL244C_M9_misf_G4 => YPL244C_M9_misf_G5  (endoplasmic reticulum)

17895. YPL244C M9 ERADM2 sec Cue1p Ubc6p Ubc7p Doa10p complex (YPL244C_ERADM2_sec_Cue1p_Ubc6p_Ubc7p_Doa10p_complex)
   YPL244C_M9_misf_G4 => YPL244C_M9_misf_G5  (endoplasmic reticulum)

17896. YPL244C M9 cycle accumulation (YPL244C_cycle_accumulation)
   YPL244C_M9_misf => YPL244C_M9_misf2  (endoplasmic reticulum)

17897. YPL244C M9 cycle accumulation sec acc kar2p complex (YPL244C_cycle_accumulation_sec_acc_Kar2p_complex)
   90 H2O + 90 ATP + YPL244C_M9_misf2 => 90 H+ + 90 phosphate + 90 ADP + YPL244C_M9_misfolding_acc  (endoplasmic reticulum)

17898. YPL258C folding into c (YPL258C_folding_c)
   YPL258C_peptide => YPL258C_folding  (cytoplasm)

17899. YPL258C Misfolding (YPL258C_misfold_c)
   YPL258C_folding => YPL258C_misfolding  (cytoplasm)

17900. YPL258C Misfolding (YPL258C_degradation_misfolding_c)
   YPL258C_misfolding => YPL258C_subunit  (cytoplasm)

17901. r_YPL258C_subunit_degradation
   716 H2O + 716 ATP + YPL258C_subunit => 716 H+ + 716 phosphate + 43 L-glutamate + 8 L-methionine + 43 L-alanine + 13 L-glutamine + 716 ADP + 27 L-aspartate + 32 L-glycine + 18 L-arginine + 27 L-asparagine + 31 L-serine + 17 L-cysteine + 14 L-histidine + 38 L-isoleucine + 27 L-proline + 35 L-threonine + 6 L-tryptophan + 25 L-tyrosine + 53 L-leucine + 39 L-lysine + 15 L-phenylalanine + 41 L-valine  (cytoplasm)

17902. YPL262W folding into c (YPL262W_folding_c)
   YPL262W_peptide => YPL262W_folding  (cytoplasm)

17903. YPL262W Misfolding (YPL262W_misfold_c)
   YPL262W_folding => YPL262W_misfolding  (cytoplasm)

17904. YPL262W Misfolding (YPL262W_degradation_misfolding_c)
   YPL262W_misfolding => YPL262W_subunit  (cytoplasm)

17905. r_YPL262W_subunit_degradation
   634 H2O + 634 ATP + YPL262W_subunit => 634 H+ + 634 phosphate + 31 L-glutamate + 12 L-methionine + 44 L-alanine + 26 L-glutamine + 634 ADP + 15 L-aspartate + 37 L-glycine + 15 L-arginine + 31 L-asparagine + 34 L-serine + 8 L-cysteine + 15 L-histidine + 30 L-isoleucine + 21 L-proline + 28 L-threonine + 2 L-tryptophan + 7 L-tyrosine + 45 L-leucine + 35 L-lysine + 22 L-phenylalanine + 31 L-valine  (cytoplasm)

17906. YPL265W_Post_translation_PSTA_sec_RAC_complex
   YPL265W_peptide => YPL265W_translocate_1  (cytoplasm)

17907. YPL265W_Post_translation_PSTA_sec_Ssa1_Ydj1_Snl1_complex
   H2O + ATP + YPL265W_translocate_1 => H+ + phosphate + ADP + YPL265W_translocate_2  (cytoplasm)

17908. YPL265W_Post_translation_PSTA_sec_SEC61SEC63C_complex
   YPL265W_translocate_2 => YPL265W_translocate_3  (cytoplasm)

17909. YPL273W folding into c (YPL273W_folding_c)
   YPL273W_peptide => YPL273W_folding  (cytoplasm)

17910. YPL273W Misfolding (YPL273W_misfold_c)
   YPL273W_folding => YPL273W_misfolding  (cytoplasm)

17911. YPL273W Misfolding (YPL273W_degradation_misfolding_c)
   YPL273W_misfolding => YPL273W_subunit  (cytoplasm)

17912. r_YPL273W_subunit_degradation
   422 H2O + 422 ATP + YPL273W_subunit => 422 H+ + 422 phosphate + 23 L-glutamate + 6 L-methionine + 16 L-alanine + 10 L-glutamine + 422 ADP + 19 L-aspartate + 21 L-glycine + 11 L-arginine + 24 L-asparagine + 26 L-serine + 6 L-cysteine + 5 L-histidine + 29 L-isoleucine + 16 L-proline + 16 L-threonine + 6 L-tryptophan + 12 L-tyrosine + 29 L-leucine + 21 L-lysine + 15 L-phenylalanine + 15 L-valine  (cytoplasm)

17913. YPL274W_Post_translation_PSTA_sec_RAC_complex
   YPL274W_peptide => YPL274W_translocate_1  (cytoplasm)

17914. YPL274W_Post_translation_PSTA_sec_Ssa1_Ydj1_Snl1_complex
   H2O + ATP + YPL274W_translocate_1 => H+ + phosphate + ADP + YPL274W_translocate_2  (cytoplasm)

17915. YPL274W_Post_translation_PSTA_sec_SEC61SEC63C_complex
   YPL274W_translocate_2 => YPL274W_translocate_3  (cytoplasm)

17916. YPL274W_ERNG_NG_OSTC_complex ER N-glycosylation (YPL274W_ERNG_NG_sec_OSTC_complex)
   2 Glucose(3)Mannose(9)GlucoseNAc(2)-PP-dolichol + YPL274W => 2 dolichyl phosphate + YPL274W_G3M9  (endoplasmic reticulum)

17917. YPL274W_ERNG_FLI_NG_Cwh41p_complex ER Glycan trimming I (YPL274W_ERNG_FLI_NG_sec_Cwh41p_complex)
   2 H2O + YPL274W_G3M9 => 2 D-glucose + YPL274W_G2M9  (endoplasmic reticulum)

17918. YPL274W_ERNG_FLII_NG_Rot2p_complex ER Glycan trimming II (YPL274W_ERNG_FLII_NG_sec_Rot2p_complex)
   2 H2O + YPL274W_G2M9 => 2 D-glucose + YPL274W_G1M9  (endoplasmic reticulum)

17919. YPL274W_ERNG_FLIII_NG_Rot2p_complex ER Glycan trimming III (YPL274W_ERNG_FLIII_NG_sec_Rot2p_complex)
   2 H2O + YPL274W_G1M9 => 2 D-glucose + YPL274W_M9  (endoplasmic reticulum)

17920. YPL274W_ERNG_FLIV_NG_Mns1p_complex ER demanosylation I (YPL274W_ERNG_FLIV_NG_sec_Mns1p_complex)
   2 H2O + YPL274W_M9 => 2 D-mannose + YPL274W_M8  (endoplasmic reticulum)

17921. YPL274W_M8_COPII_TransM_ERGL1B_sec_Sec12p_Sar1p_Sec23p_Sec24p_Bet1p_Bos1p_complex Pre budding complex forming for soluble proteins (YPL274W_COPII_TransM_ERGL1B_sec_Sec12p_Sar1p_Sec23p_Sec24p_Bet1p_Bos1p_complex)
   H2O + GTP + YPL274W_M8 => H+ + phosphate + GDP + YPL274W_M8_COP_coated  (endoplasmic reticulum)

17922. YPL274W M9 ERAD misfold sec Kar2p complex (YPL274W_misfold_ERAD_sec_Kar2p_complex)
   15 H2O + 15 ATP + YPL274W_M9 => 15 H+ + 15 phosphate + 15 ADP + YPL274W_M9_misf  (endoplasmic reticulum)

17923. YPL274W M9 ERAD2B (YPL274W_ERAD2B)
   YPL274W_M9_misf => YPL274W_M9_misf_G1  (endoplasmic reticulum)

17924. YPL274W_M9_ER demanosylation_s_ERAD3A_sec_Mns1p_complex (YPL274W_ERAD3A_sec_Mns1p_complex)
   2 H2O + YPL274W_M9_misf_G1 => 2 D-mannose + YPL274W_M9_misf_G2  (endoplasmic reticulum)

17925. YPL274W_M9_ERNG_FL_NG_Htm1p_Pdi1P complex ER demanosylation (YPL274W_ERAD4A_sec_Mnl1p_Pdi1p_complex)
   2 H2O + YPL274W_M9_misf_G2 => 2 D-mannose + YPL274W_M9_misf_G3  (endoplasmic reticulum)

17926. YPL274W M9 GPImisfoldII (YPL274W_ERAD5B)
   YPL274W_M9_misf_G3 => YPL274W_M9_misf_G4  (endoplasmic reticulum)

17927. YPL274W_M9_Survaliancecplx formation of misfoled protein_Yos9p_Hrd3p_Hrd1p_Usa1p_Der1p (YPL274W_ERADL_sec_Cue1p_Ubc6p_Ubc7p_Yos9p_Hrd1p_Hrd3p_Der1p_Usa1p_complex)
   YPL274W_M9_misf_G4 => YPL274W_M9_misf_G5  (endoplasmic reticulum)

17928. YPL274W M9 cycle accumulation (YPL274W_cycle_accumulation)
   YPL274W_M9_misf => YPL274W_M9_misf2  (endoplasmic reticulum)

17929. YPL274W M9 cycle accumulation sec acc kar2p complex (YPL274W_cycle_accumulation_sec_acc_Kar2p_complex)
   150 H2O + 150 ATP + YPL274W_M9_misf2 => 150 H+ + 150 phosphate + 150 ADP + YPL274W_M9_misfolding_acc  (endoplasmic reticulum)

17930. YPL280W folding into c (YPL280W_folding_c)
   YPL280W_peptide => YPL280W_folding  (cytoplasm)

17931. YPL280W Misfolding (YPL280W_misfold_c)
   YPL280W_folding => YPL280W_misfolding  (cytoplasm)

17932. YPL280W Misfolding (YPL280W_degradation_misfolding_c)
   YPL280W_misfolding => YPL280W_subunit  (cytoplasm)

17933. r_YPL280W_subunit_degradation
   308 H2O + 308 ATP + YPL280W_subunit => 308 H+ + 308 phosphate + 12 L-glutamate + 3 L-methionine + 23 L-alanine + L-glutamine + 308 ADP + 15 L-aspartate + 22 L-glycine + 8 L-arginine + 12 L-asparagine + 15 L-serine + L-cysteine + 6 L-histidine + 19 L-isoleucine + 9 L-proline + 16 L-threonine + 2 L-tryptophan + 10 L-tyrosine + 18 L-leucine + 19 L-lysine + 15 L-phenylalanine + 12 L-valine  (cytoplasm)

17934. YPL281C folding into c (YPL281C_folding_c)
   YPL281C_peptide => YPL281C_folding  (cytoplasm)

17935. YPL281C Misfolding (YPL281C_misfold_c)
   YPL281C_folding => YPL281C_misfolding  (cytoplasm)

17936. YPL281C Misfolding (YPL281C_degradation_misfolding_c)
   YPL281C_misfolding => YPL281C_subunit  (cytoplasm)

17937. r_YPL281C_subunit_degradation
   568 H2O + 568 ATP + YPL281C_subunit => 568 H+ + 568 phosphate + 32 L-glutamate + 9 L-methionine + 46 L-alanine + 11 L-glutamine + 568 ADP + 26 L-aspartate + 38 L-glycine + 17 L-arginine + 21 L-asparagine + 32 L-serine + 7 L-cysteine + 10 L-histidine + 33 L-isoleucine + 16 L-proline + 19 L-threonine + 5 L-tryptophan + 14 L-tyrosine + 37 L-leucine + 25 L-lysine + 12 L-phenylalanine + 28 L-valine  (cytoplasm)

17938. YPR002W folding into c (YPR002W_folding_c)
   YPR002W_peptide => YPR002W_folding  (cytoplasm)

17939. YPR002W Misfolding (YPR002W_misfold_c)
   YPR002W_folding => YPR002W_misfolding  (cytoplasm)

17940. YPR002W Misfolding (YPR002W_degradation_misfolding_c)
   YPR002W_misfolding => YPR002W_subunit  (cytoplasm)

17941. r_YPR002W_subunit_degradation
   670 H2O + 670 ATP + YPR002W_subunit => 670 H+ + 670 phosphate + 23 L-glutamate + 13 L-methionine + 46 L-alanine + 19 L-glutamine + 670 ADP + 31 L-aspartate + 30 L-glycine + 22 L-arginine + 27 L-asparagine + 29 L-serine + 6 L-cysteine + 14 L-histidine + 35 L-isoleucine + 20 L-proline + 28 L-threonine + 5 L-tryptophan + 17 L-tyrosine + 51 L-leucine + 44 L-lysine + 22 L-phenylalanine + 35 L-valine  (cytoplasm)

17942. YPR003C_Post_translation_PSTA_sec_RAC_complex
   YPR003C_peptide => YPR003C_translocate_1  (cytoplasm)

17943. YPR003C_Post_translation_PSTA_sec_Ssa1_Ydj1_Snl1_complex
   H2O + ATP + YPR003C_translocate_1 => H+ + phosphate + ADP + YPR003C_translocate_2  (cytoplasm)

17944. YPR003C_Post_translation_PSTA_sec_SEC61SEC63C_complex
   YPR003C_translocate_2 => YPR003C_translocate_3  (cytoplasm)

17945. YPR026W signal peptide recognition (YPR026W_co_translation_TC_sec_SRPC_complex)
   YPR026W_peptide => YPR026W_translocate_1  (cytoplasm)

17946. YPR026W signal peptide recognition (YPR026W_co_translation_TC_sec_SRC_complex)
   YPR026W_translocate_1 => YPR026W_translocate_2  (cytoplasm)

17947. Biding of YPR026W-SRPC-SRC to the translocator SEC61C SRCPC and SRC dissociation (YPR026W_co_translation_TC_sec_SEC61C_complex)
   2 H2O + 2 GTP + YPR026W_translocate_2 => H+ + 2 phosphate + 2 GDP + YPR026W_translocate_3  (cytoplasm)

17948. Biding of YPR026W-SRPC-SRC to the translocator SEC61C alternative SRCPC and SRC dissociation (YPR026W_co_translation_TC_sec_SSH1C_complex)
   2 H2O + 2 GTP + YPR026W_translocate_2 => H+ + 2 phosphate + 2 GDP + YPR026W_translocate_3  (cytoplasm)

17949. YPR026W_ERNG_NG_OSTC_complex ER N-glycosylation (YPR026W_ERNG_NG_sec_OSTC_complex)
   28 Glucose(3)Mannose(9)GlucoseNAc(2)-PP-dolichol + YPR026W => 28 dolichyl phosphate + YPR026W_G3M9  (endoplasmic reticulum)

17950. YPR026W_ERNG_FLI_NG_Cwh41p_complex ER Glycan trimming I (YPR026W_ERNG_FLI_NG_sec_Cwh41p_complex)
   28 H2O + YPR026W_G3M9 => 28 D-glucose + YPR026W_G2M9  (endoplasmic reticulum)

17951. YPR026W_ERNG_FLII_NG_Rot2p_complex ER Glycan trimming II (YPR026W_ERNG_FLII_NG_sec_Rot2p_complex)
   28 H2O + YPR026W_G2M9 => 28 D-glucose + YPR026W_G1M9  (endoplasmic reticulum)

17952. YPR026W_ERNG_FLIII_NG_Rot2p_complex ER Glycan trimming III (YPR026W_ERNG_FLIII_NG_sec_Rot2p_complex)
   28 H2O + YPR026W_G1M9 => 28 D-glucose + YPR026W_M9  (endoplasmic reticulum)

17953. YPR026W_ERNG_FLIV_NG_Mns1p_complex ER demanosylation I (YPR026W_ERNG_FLIV_NG_sec_Mns1p_complex)
   28 H2O + YPR026W_M9 => 28 D-mannose + YPR026W_M8  (endoplasmic reticulum)

17954. YPR026W_M8_s_COPII_normal_ERGL1A_sec_Sec12p_Sar1p_Sec23p_Sec24p_Erv29p_Bet1p_Bos1p_complex Pre budding complex forming for soluble proteins (YPR026W_COPII_normal_ERGL1A_sec_Sec12p_Sar1p_Sec23p_Sec24p_Erv29p_Bet1p_Bos1p_complex)
   H2O + GTP + YPR026W_M8 => H+ + phosphate + GDP + YPR026W_M8_COP_coated  (endoplasmic reticulum)

17955. YPR026W M9 ERAD misfold sec Kar2p complex (YPR026W_misfold_ERAD_sec_Kar2p_complex)
   30 H2O + 30 ATP + YPR026W_M9 => 30 H+ + 30 phosphate + 30 ADP + YPR026W_M9_misf  (endoplasmic reticulum)

17956. YPR026W M9 ERAD2B (YPR026W_ERAD2B)
   YPR026W_M9_misf => YPR026W_M9_misf_G1  (endoplasmic reticulum)

17957. YPR026W_M9_ER demanosylation_s_ERAD3A_sec_Mns1p_complex (YPR026W_ERAD3A_sec_Mns1p_complex)
   28 H2O + YPR026W_M9_misf_G1 => 28 D-mannose + YPR026W_M9_misf_G2  (endoplasmic reticulum)

17958. YPR026W_M9_ERNG_FL_NG_Htm1p_Pdi1P complex ER demanosylation (YPR026W_ERAD4A_sec_Mnl1p_Pdi1p_complex)
   28 H2O + YPR026W_M9_misf_G2 => 28 D-mannose + YPR026W_M9_misf_G3  (endoplasmic reticulum)

17959. YPR026W M9 GPImisfoldII (YPR026W_ERAD5B)
   YPR026W_M9_misf_G3 => YPR026W_M9_misf_G4  (endoplasmic reticulum)

17960. YPR026W_M9_Survaliancecplx formation of misfoled protein_Yos9p_Hrd3p_Hrd1p_Usa1p_Der1p (YPR026W_ERADL_sec_Cue1p_Ubc6p_Ubc7p_Yos9p_Hrd1p_Hrd3p_Der1p_Usa1p_complex)
   YPR026W_M9_misf_G4 => YPR026W_M9_misf_G5  (endoplasmic reticulum)

17961. YPR026W M9 cycle accumulation (YPR026W_cycle_accumulation)
   YPR026W_M9_misf => YPR026W_M9_misf2  (endoplasmic reticulum)

17962. YPR026W M9 cycle accumulation sec acc kar2p complex (YPR026W_cycle_accumulation_sec_acc_Kar2p_complex)
   300 H2O + 300 ATP + YPR026W_M9_misf2 => 300 H+ + 300 phosphate + 300 ADP + YPR026W_M9_misfolding_acc  (endoplasmic reticulum)

17963. YPR033C folding into c (YPR033C_folding_c)
   YPR033C_peptide => YPR033C_folding  (cytoplasm)

17964. YPR033C Misfolding (YPR033C_misfold_c)
   YPR033C_folding => YPR033C_misfolding  (cytoplasm)

17965. YPR033C Misfolding (YPR033C_degradation_misfolding_c)
   YPR033C_misfolding => YPR033C_subunit  (cytoplasm)

17966. r_YPR033C_subunit_degradation
   709 H2O + 709 ATP + YPR033C_subunit => 709 H+ + 709 phosphate + 40 L-glutamate + 13 L-methionine + 52 L-alanine + 16 L-glutamine + 709 ADP + 35 L-aspartate + 40 L-glycine + 22 L-arginine + 16 L-asparagine + 46 L-serine + 5 L-cysteine + 6 L-histidine + 39 L-isoleucine + 15 L-proline + 28 L-threonine + 4 L-tryptophan + 17 L-tyrosine + 44 L-leucine + 54 L-lysine + 20 L-phenylalanine + 35 L-valine  (cytoplasm)

17967. YPR035W folding into c (YPR035W_folding_c)
   YPR035W_peptide => YPR035W_folding  (cytoplasm)

17968. YPR035W Misfolding (YPR035W_misfold_c)
   YPR035W_folding => YPR035W_misfolding  (cytoplasm)

17969. YPR035W Misfolding (YPR035W_degradation_misfolding_c)
   YPR035W_misfolding => YPR035W_subunit  (cytoplasm)

17970. r_YPR035W_subunit_degradation
   481 H2O + 481 ATP + YPR035W_subunit => 481 H+ + 481 phosphate + 27 L-glutamate + 13 L-methionine + 30 L-alanine + 12 L-glutamine + 481 ADP + 23 L-aspartate + 35 L-glycine + 22 L-arginine + 15 L-asparagine + 21 L-serine + 7 L-cysteine + 11 L-histidine + 24 L-isoleucine + 18 L-proline + 16 L-threonine + 7 L-tryptophan + 21 L-tyrosine + 20 L-leucine + 21 L-lysine + 13 L-phenylalanine + 15 L-valine  (cytoplasm)

17971. YPR036W_Post_translation_PSTA_sec_RAC_complex
   YPR036W_peptide => YPR036W_translocate_1  (cytoplasm)

17972. YPR036W_Post_translation_PSTA_sec_Ssa1_Ydj1_Snl1_complex
   H2O + ATP + YPR036W_translocate_1 => H+ + phosphate + ADP + YPR036W_translocate_2  (cytoplasm)

17973. YPR036W_Post_translation_PSTA_sec_SEC61SEC63C_complex
   YPR036W_translocate_2 => YPR036W_translocate_3  (cytoplasm)

17974. YPR074C folding into c (YPR074C_folding_c)
   YPR074C_peptide => YPR074C_folding  (cytoplasm)

17975. YPR074C Misfolding (YPR074C_misfold_c)
   YPR074C_folding => YPR074C_misfolding  (cytoplasm)

17976. YPR074C Misfolding (YPR074C_degradation_misfolding_c)
   YPR074C_misfolding => YPR074C_subunit  (cytoplasm)

17977. r_YPR074C_subunit_degradation
   884 H2O + 884 ATP + YPR074C_subunit => 884 H+ + 884 phosphate + 35 L-glutamate + 12 L-methionine + 68 L-alanine + 23 L-glutamine + 884 ADP + 34 L-aspartate + 58 L-glycine + 22 L-arginine + 31 L-asparagine + 57 L-serine + 2 L-cysteine + 17 L-histidine + 36 L-isoleucine + 38 L-proline + 37 L-threonine + 9 L-tryptophan + 26 L-tyrosine + 63 L-leucine + 43 L-lysine + 28 L-phenylalanine + 42 L-valine  (cytoplasm)

17978. YPR081C folding into c (YPR081C_folding_c)
   YPR081C_peptide => YPR081C_folding  (cytoplasm)

17979. YPR081C Misfolding (YPR081C_misfold_c)
   YPR081C_folding => YPR081C_misfolding  (cytoplasm)

17980. YPR081C Misfolding (YPR081C_degradation_misfolding_c)
   YPR081C_misfolding => YPR081C_subunit  (cytoplasm)

17981. r_YPR081C_subunit_degradation
   803 H2O + 803 ATP + YPR081C_subunit => 803 H+ + 803 phosphate + 46 L-glutamate + 19 L-methionine + 21 L-alanine + 25 L-glutamine + 803 ADP + 36 L-aspartate + 37 L-glycine + 36 L-arginine + 34 L-asparagine + 40 L-serine + 8 L-cysteine + 13 L-histidine + 44 L-isoleucine + 25 L-proline + 38 L-threonine + 6 L-tryptophan + 13 L-tyrosine + 58 L-leucine + 46 L-lysine + 39 L-phenylalanine + 35 L-valine  (cytoplasm)

17982. YPR118W folding into c (YPR118W_folding_c)
   YPR118W_peptide => YPR118W_folding  (cytoplasm)

17983. YPR118W Misfolding (YPR118W_misfold_c)
   YPR118W_folding => YPR118W_misfolding  (cytoplasm)

17984. YPR118W Misfolding (YPR118W_degradation_misfolding_c)
   YPR118W_misfolding => YPR118W_subunit  (cytoplasm)

17985. r_YPR118W_subunit_degradation
   534 H2O + 534 ATP + YPR118W_subunit => 534 H+ + 534 phosphate + 26 L-glutamate + 6 L-methionine + 24 L-alanine + 8 L-glutamine + 534 ADP + 27 L-aspartate + 27 L-glycine + 13 L-arginine + 24 L-asparagine + 33 L-serine + 4 L-cysteine + 4 L-histidine + 35 L-isoleucine + 19 L-proline + 31 L-threonine + 3 L-tryptophan + 12 L-tyrosine + 41 L-leucine + 26 L-lysine + 15 L-phenylalanine + 34 L-valine  (cytoplasm)

17986. YPR121W signal peptide recognition (YPR121W_co_translation_TC_sec_SRPC_complex)
   YPR121W_peptide => YPR121W_translocate_1  (cytoplasm)

17987. YPR121W signal peptide recognition (YPR121W_co_translation_TC_sec_SRC_complex)
   YPR121W_translocate_1 => YPR121W_translocate_2  (cytoplasm)

17988. Biding of YPR121W-SRPC-SRC to the translocator SEC61C SRCPC and SRC dissociation (YPR121W_co_translation_TC_sec_SEC61C_complex)
   2 H2O + 2 GTP + YPR121W_translocate_2 => H+ + 2 phosphate + 2 GDP + YPR121W_translocate_3  (cytoplasm)

17989. Biding of YPR121W-SRPC-SRC to the translocator SEC61C alternative SRCPC and SRC dissociation (YPR121W_co_translation_TC_sec_SSH1C_complex)
   2 H2O + 2 GTP + YPR121W_translocate_2 => H+ + 2 phosphate + 2 GDP + YPR121W_translocate_3  (cytoplasm)

17990. YPR127W folding into c (YPR127W_folding_c)
   YPR127W_peptide => YPR127W_folding  (cytoplasm)

17991. YPR127W Misfolding (YPR127W_misfold_c)
   YPR127W_folding => YPR127W_misfolding  (cytoplasm)

17992. YPR127W Misfolding (YPR127W_degradation_misfolding_c)
   YPR127W_misfolding => YPR127W_subunit  (cytoplasm)

17993. r_YPR127W_subunit_degradation
   448 H2O + 448 ATP + YPR127W_subunit => 448 H+ + 448 phosphate + 26 L-glutamate + 6 L-methionine + 21 L-alanine + 10 L-glutamine + 448 ADP + 20 L-aspartate + 25 L-glycine + 14 L-arginine + 18 L-asparagine + 29 L-serine + 5 L-cysteine + 9 L-histidine + 24 L-isoleucine + 12 L-proline + 16 L-threonine + 4 L-tryptophan + 11 L-tyrosine + 31 L-leucine + 24 L-lysine + 18 L-phenylalanine + 23 L-valine  (cytoplasm)